One subsystem of Lactobacillus fermentum strain LfQi6 (Tjmoutinho/Lactobacillus), a genome-scale metabolic model of Limosilactobacillus fermentum: 17 reactions and 4 genes.
The model file names no subsystems; reactions are grouped by the subsystem or pathway that their identifiers have in BiGG, VMH, KEGG or MetaCyc, so a group may be only a fragment of its pathway.

reaction | equation | compartment | EC | gene rule | PMID
L-Glutamate:tRNA(Glu) ligase (AMP-forming) | ATP + L-Glutamate + tRNA-Glu => PPi + AMP + H+ + L-Glutamyl-tRNA-Glu | cytosol | 6.1.1.17, 6.1.1.24 | 1613__SBML_DOT SBML_DOT__peg_._1543 | -
precorrin-8X methylmutase | 2 H+ + Cobalt-precorrin 8 <=> Cobyrinate | cytosol | 5.4.1.2, 5.4.99.60 | 1613__SBML_DOT SBML_DOT__peg_._1441 | -
Precorrin 8X 11,12-methylmutase | 3 H+ + Precorrin 8 <=> Hydrogenobyrinate | cytosol | 5.4.1.2, 5.4.99.61 | 1613__SBML_DOT SBML_DOT__peg_._1441 | -
protoheme ferro-lyase (protoporphyrin-forming) | Heme + 2 H+ => Protoporphyrin + Fe2+ | cytosol | 4.99.1.1 | - | -
Protoporphyrinogen-IX:oxygen oxidoreductase | 6 H2O + 2 Protoporphyrin => 3 O2 + 2 ProtoporphyrinogenIX | cytosol | 1.3.3.4 | - | -
Coproporphyrinogen:oxygen oxidoreductase(decarboxylating) | 2 H2O + 2 CO2 + ProtoporphyrinogenIX => O2 + 2 H+ + CoproporphyrinogenIII | cytosol | 1.3.3.3 | - | -
Uroporphyrinogen-III carboxy-lyase | 4 CO2 + CoproporphyrinogenIII => 4 H+ + UroporphyrinogenIII | cytosol | 4.1.1.37 | - | -
S-Adenosyl-L-methionine:uroporphyrin-III C-methyltransferase | 2 S-Adenosyl-L-methionine + UroporphyrinogenIII => 2 S-Adenosyl-homocysteine + H+ + Precorrin 2 | cytosol | 2.1.1.107 | - | -
S-Adenosyl-L-methionine:uroporphyrin-III C-methyltransferase | NAD + Precorrin 2 => NADH + 2 H+ + Sirohydrochlorin | cytosol | 1.3.1.76 | - | -
S-Adenosyl-L-methionine:uroporphyrin-III C-methyltransferase | Sirohydrochlorin + Fe2+ => 2 H+ + Siroheme | cytosol | 4.99.1.4 | - | -
ATP:cobinamide Cobeta-adenosyltransferase | ATP + H+ + Cobinamide => Triphosphate + Adenosyl cobinamide | cytosol | 2.5.1.17 | - | -
Adenosyl cobinamide kinase | ATP + Adenosyl cobinamide <=> ADP + H+ + Adenosyl cobinamide phosphate | cytosol | 2.7.1.156 | 1613__SBML_DOT SBML_DOT__peg_._533 | -
rxn04413 | GTP + Adenosyl cobinamide <=> GDP + H+ + Adenosyl cobinamide phosphate | cytosol | 2.7.1.156 | 1613__SBML_DOT SBML_DOT__peg_._533 | -
Adenosyl cobinamide phosphate guanyltransferase | GTP + Adenosyl cobinamide phosphate => PPi + H+ + Adenosylcobinamide-GDP | cytosol | 2.7.7.62 | - | -
Adenosylcobalamin 5'-phosphate synthase | alpha-Ribazole + Adenosylcobinamide-GDP => H+ + GMP + Calomide | cytosol | 2.7.8.26 | - | -
Nicotinate-nucleotide:dimethylbenzimidazole phospho-D-ribosyltransferase | Nicotinate ribonucleotide + Dimethylbenzimidazole => H+ + Niacin + alpha-Ribazole 5'-phosphate | cytosol | 2.4.2.21 | - | -
alpha-ribazole 5-phosphate phosphatase | H2O + alpha-Ribazole 5'-phosphate => Phosphate + alpha-Ribazole | cytosol | 3.1.3.73 | - | -

Subsystem: Porphyrin and chlorophyll metabolism